A KEGG organism pathway
Organism: Mycobacterium tuberculosis CCDC5079 (Prokaryotes > Bacteria > Actinomycetota > Mycobacterium)
The steps and any description are KEGG's general ones. This genome's genes are matched to them by orthology.

Reaction sequence 1
1) Cob(II)yrinate a,c diamide => Adenosyl cobyrinate a,c diamide. 2 ATP + 2 Cob(II)yrinate a,c diamide + [Reduced NADPH---hemoprotein reductase] <=> 2 Triphosphate + 2 Adenosyl cobyrinate a,c diamide + [Oxidized NADPH---hemoprotein reductase] (R12184, EC 2.5.1.17). Catalysed by cob(I)alamin adenosyltransferase: CFBS_1396; cob(I)alamin adenosyltransferase: cobO (CFBS_3004).
2) Adenosyl cobyrinate a,c diamide => Adenosyl cobyrinate hexaamide. Adenosyl cobyrinate a,c diamide + 4 L-Glutamine + 4 ATP + 4 H2O <=> Adenosyl cobyrinate hexaamide + 4 L-Glutamate + 4 Orthophosphate + 4 ADP (R05225, EC 6.3.5.10). Catalysed by adenosylcobyric acid synthase: cobQ1 (CFBS_0272).
3) Adenosyl cobyrinate hexaamide => Adenosyl cobinamide. ATP + Adenosyl cobyrinate hexaamide + (R)-1-Aminopropan-2-ol <=> ADP + Orthophosphate + Adenosyl cobinamide (R07302, EC 6.3.1.10). Catalysed by adenosylcobinamide-phosphate synthase: cobD (CFBS_2368).
4) Adenosyl cobinamide => Adenosyl cobinamide phosphate. Adenosyl cobinamide + ATP <=> Adenosyl cobinamide phosphate + ADP (R05221, EC 2.7.1.156). Catalysed by adenosylcobinamide kinase / adenosylcobinamide-phosphate guanylyltransferase: cobU (CFBS_0271). Alternatively: Adenosyl cobinamide + GTP <=> Adenosyl cobinamide phosphate + GDP (R06558, EC 2.7.1.156). Catalysed by adenosylcobinamide kinase / adenosylcobinamide-phosphate guanylyltransferase: cobU.
* Alternative to steps 3-4: Adenosyl cobyrinate hexaamide => Adenosyl cobinamide phosphate. Adenosyl cobyrinate hexaamide + D-1-Aminopropan-2-ol O-phosphate + ATP <=> Adenosyl cobinamide phosphate + ADP + Orthophosphate (R06529, EC 6.3.1.10). Catalysed by adenosylcobinamide-phosphate synthase: cobD.
5) Adenosyl cobinamide phosphate => Adenosine-GDP-cobinamide. Adenosyl cobinamide phosphate + GTP <=> Adenosine-GDP-cobinamide + Diphosphate (R05222, EC 2.7.7.62). Catalysed by adenosylcobinamide kinase / adenosylcobinamide-phosphate guanylyltransferase: cobU.
6) New starting compound: Dimethylbenzimidazole => N1-(5-Phospho-alpha-D-ribosyl)-5,6-dimethylbenzimidazole. Nicotinate D-ribonucleotide + Dimethylbenzimidazole <=> Nicotinate + N1-(5-Phospho-alpha-D-ribosyl)-5,6-dimethylbenzimidazole + H+ (R04148, EC 2.4.2.21). Catalysed by nicotinate-nucleotide--dimethylbenzimidazole phosphoribosyltransferase: cobT (CFBS_2336).
7) N1-(5-Phospho-alpha-D-ribosyl)-5,6-dimethylbenzimidazole => alpha-Ribazole. N1-(5-Phospho-alpha-D-ribosyl)-5,6-dimethylbenzimidazole + H2O <=> alpha-Ribazole + Orthophosphate (R04594, EC 3.1.3.73). Catalysed by ribonuclease H / adenosylcobalamin/alpha-ribazole phosphatase: CFBS_2359.
8) Adenosine-GDP-cobinamide + alpha-Ribazole => Cobamide coenzyme. Cobamide coenzyme + GMP <=> Adenosine-GDP-cobinamide + alpha-Ribazole (R05223, EC 2.7.8.26). Catalysed by adenosylcobinamide-GDP ribazoletransferase: cobS (CFBS_2337).

Reaction sequence 2
1) L-Glutamyl-tRNA(Glu) => (S)-4-Amino-5-oxopentanoate. L-Glutamyl-tRNA(Glu) + NADPH + H+ <=> (S)-4-Amino-5-oxopentanoate + tRNA(Glu) + NADP+ (R04109, EC 1.2.1.70). Catalysed by glutamyl-tRNA reductase: hemA (CFBS_0531).
2) (S)-4-Amino-5-oxopentanoate => 5-Aminolevulinate. 5-Aminolevulinate <=> (S)-4-Amino-5-oxopentanoate (R02272, EC 5.4.3.8). Catalysed by glutamate-1-semialdehyde 2,1-aminomutase: hemL (CFBS_0546).
3) 5-Aminolevulinate => Porphobilinogen. 2 5-Aminolevulinate <=> Porphobilinogen + 2 H2O (R00036, EC 4.2.1.24). Catalysed by porphobilinogen synthase: hemB (CFBS_0534).
4) Porphobilinogen => Hydroxymethylbilane. 4 Porphobilinogen + H2O <=> Hydroxymethylbilane + 4 Ammonia (R00084, EC 2.5.1.61). Catalysed by hydroxymethylbilane synthase: CFBS_0532.
5) Hydroxymethylbilane => Uroporphyrinogen III. Hydroxymethylbilane <=> Uroporphyrinogen III + H2O (R03165, EC 4.2.1.75). Catalysed by uroporphyrinogen-III synthase: CFBS_0277; uroporphyrinogen III methyltransferase / synthase: hemD (CFBS_0533).
6) Uroporphyrinogen III => Coproporphyrinogen III. Uroporphyrinogen III <=> Coproporphyrinogen III + 4 CO2 (R03197, EC 4.1.1.37). Catalysed by uroporphyrinogen decarboxylase: hemE (CFBS_2830).
7) Coproporphyrinogen III => Coproporphyrin III. Coproporphyrinogen III + 3 Oxygen <=> Coproporphyrin III + 3 Hydrogen peroxide (R04178, EC 1.3.3.15). Catalysed by protoporphyrinogen/coproporphyrinogen III oxidase: hemY (CFBS_2829).
8) Coproporphyrin III => Fe-coproporphyrin III. Fe-coproporphyrin III + 2 H+ <=> Coproporphyrin III + Fe2+ (R11329, EC 4.99.1.9). Catalysed by protoporphyrin/coproporphyrin ferrochelatase: hemH (CFBS_1582).
9) Fe-coproporphyrin III => Heme. Fe-coproporphyrin III + 2 Hydrogen peroxide <=> Heme + 2 CO2 + 4 H2O (R11522, EC 1.3.98.5). Catalysed by hydrogen peroxide-dependent heme synthase: CFBS_2828.

Reaction sequence 3
1) L-Glutamyl-tRNA(Glu) => (S)-4-Amino-5-oxopentanoate. Reaction R04109 (hemA), as in step 1 of reaction sequence 2.
2) (S)-4-Amino-5-oxopentanoate => 5-Aminolevulinate. Reaction R02272 (hemL), as in step 2 of reaction sequence 2.
3) 5-Aminolevulinate => Porphobilinogen. Reaction R00036 (hemB), as in step 3 of reaction sequence 2.
4) Porphobilinogen => Hydroxymethylbilane. Reaction R00084 (CFBS_0532), as in step 4 of reaction sequence 2.
5) Hydroxymethylbilane => Uroporphyrinogen III. Reaction R03165 (CFBS_0277, hemD), as in step 5 of reaction sequence 2.
6) Uroporphyrinogen III => Precorrin 2. 2 S-Adenosyl-L-methionine + Uroporphyrinogen III <=> 2 S-Adenosyl-L-homocysteine + Precorrin 2 (R03194, EC 2.1.1.107). Catalysed by uroporphyrin-III C-methyltransferase / precorrin-2 dehydrogenase / sirohydrochlorin ferrochelatase: cysG (CFBS_3002); uroporphyrinogen III methyltransferase / synthase: hemD.
7) Precorrin 2 => Sirohydrochlorin. Precorrin 2 + NAD+ <=> Sirohydrochlorin + NADH + H+ (R03947, EC 1.3.1.76). Catalysed by uroporphyrin-III C-methyltransferase / precorrin-2 dehydrogenase / sirohydrochlorin ferrochelatase: cysG.
8) Sirohydrochlorin => Siroheme. Siroheme + 2 H+ <=> Fe2+ + Sirohydrochlorin (R02864, EC 4.99.1.4). Catalysed by uroporphyrin-III C-methyltransferase / precorrin-2 dehydrogenase / sirohydrochlorin ferrochelatase: cysG.

Reaction sequence 4 (genes listed for only part of it)
1) Uroporphyrinogen III => Precorrin 2. Reaction R03194 (cysG, hemD), as in step 6 of reaction sequence 3.
2) Precorrin 2 => Precorrin 3A. S-Adenosyl-L-methionine + Precorrin 2 <=> S-Adenosyl-L-homocysteine + Precorrin 3A + H+ (R03948, EC 2.1.1.130). Catalysed by precorrin-2 C20-methyltransferase / precorrin-3B C17-methyltransferase: cobI (CFBS_2187).
3) Precorrin 3A => Precorrin 3B. Precorrin 3A + Oxygen + NADH + H+ <=> Precorrin 3B + NAD+ + H2O (R05217, EC 1.14.13.83). Catalysed by precorrin-3B synthase: cobG (CFBS_2185).
4) Precorrin 3B => Precorrin 4. S-Adenosyl-L-methionine + Precorrin 3B <=> S-Adenosyl-L-homocysteine + Precorrin 4 (R05180, EC 2.1.1.131). Catalysed by precorrin-2 C20-methyltransferase / precorrin-3B C17-methyltransferase: cobI.
5) Precorrin 4 => Precorrin 5. S-Adenosyl-L-methionine + Precorrin 4 <=> S-Adenosyl-L-homocysteine + Precorrin 5 (R05181, EC 2.1.1.133). Catalysed by precorrin-4/cobalt-precorrin-4 C11-methyltransferase: cobM (CFBS_2192).
6) Precorrin 5 => Precorrin 6X. Reaction R05219. No gene is listed for this step.
7) Precorrin 6X => Precorrin 6Y. Precorrin 6Y + NADP+ <=> Precorrin 6X + NADPH + H+ (R05150, EC 1.3.1.54). Catalysed by precorrin-6A/cobalt-precorrin-6A reductase: cobK (CFBS_2191).
8) Precorrin 6Y => Precorrin 8X. 2 S-Adenosyl-L-methionine + Precorrin 6Y <=> 2 S-Adenosyl-L-homocysteine + Precorrin 8X + CO2 (R05149, EC 2.1.1.132). Catalysed by precorrin-6B C5,15-methyltransferase / cobalt-precorrin-6B C5,C15-methyltransferase: cobL (CFBS_2193).
9) Precorrin 8X <=> Hydrogenobyrinate (R05177, EC 5.4.99.61). Catalysed by precorrin-8X/cobalt-precorrin-8 methylmutase: cobH (CFBS_2186).
10) Hydrogenobyrinate => Hydrogenobyrinate a,c diamide. Hydrogenobyrinate + 2 L-Glutamine + 2 ATP + 2 H2O <=> Hydrogenobyrinate a,c diamide + 2 Orthophosphate + 2 L-Glutamate + 2 ADP (R05224, EC 6.3.5.9). Catalysed by cobyrinic acid a,c-diamide synthase: cobB (CFBS_3003).
11) Hydrogenobyrinate a,c diamide => Cob(II)yrinate a,c diamide. Hydrogenobyrinate a,c diamide + Cobalt ion + ATP + H2O <=> Cob(II)yrinate a,c diamide + Orthophosphate + ADP + H+ (R05227, EC 6.6.1.2). Catalysed by cobaltochelatase CobN: cobN (CFBS_2182).

Reaction sequence 5 (genes listed for only part of it)
1) L-Glutamate => L-Glutamyl-tRNA(Glu). tRNA(Glu) + L-Glutamate + ATP <=> L-Glutamyl-tRNA(Glu) + Diphosphate + AMP (R05578, EC 6.1.1.17). Catalysed by glutamyl-tRNA synthetase: gltX (CFBS_3155).
2) L-Glutamyl-tRNA(Glu) => (S)-4-Amino-5-oxopentanoate. Reaction R04109 (hemA), as in step 1 of reaction sequence 2.
3) (S)-4-Amino-5-oxopentanoate => 5-Aminolevulinate. Reaction R02272 (hemL), as in step 2 of reaction sequence 2.
4) 5-Aminolevulinate => Porphobilinogen. Reaction R00036 (hemB), as in step 3 of reaction sequence 2.
5) Porphobilinogen => Hydroxymethylbilane. Reaction R00084 (CFBS_0532), as in step 4 of reaction sequence 2.
6) Hydroxymethylbilane => Uroporphyrinogen III. Reaction R03165 (CFBS_0277, hemD), as in step 5 of reaction sequence 2.
7) Uroporphyrinogen III => Coproporphyrinogen III. Reaction R03197 (hemE), as in step 6 of reaction sequence 2.
8) Coproporphyrinogen III => Protoporphyrinogen IX. Reaction R03220 or R06895. No gene is listed for this step.
9) Protoporphyrinogen IX => Protoporphyrin. Protoporphyrinogen IX + 3 Oxygen <=> Protoporphyrin + 3 Hydrogen peroxide (R03222, EC 1.3.3.4). Catalysed by protoporphyrinogen/coproporphyrinogen III oxidase: hemY.
10) Protoporphyrin => Heme. Protoporphyrin + Fe2+ <=> Heme + 2 H+ (R00310, EC 4.98.1.1). Catalysed by protoporphyrin/coproporphyrin ferrochelatase: hemH.

Further reactions
* Cobalt-sirohydrochlorin => Cobalt-factor III. Cobalt-sirohydrochlorin + S-Adenosyl-L-methionine <=> Cobalt-factor III + S-Adenosyl-L-homocysteine (R05808, EC 2.1.1.151). Catalysed by precorrin-2 C20-methyltransferase / precorrin-3B C17-methyltransferase: cobI.
* Cobalt-precorrin 4 => Cobalt-precorrin 5A. Cobalt-precorrin 4 + S-Adenosyl-L-methionine <=> Cobalt-precorrin 5A + S-Adenosyl-L-homocysteine (R05810, EC 2.1.1.271). Catalysed by precorrin-4/cobalt-precorrin-4 C11-methyltransferase: cobM.
* Cobalt-precorrin 6 => Cobalt-dihydro-precorrin 6. Cobalt-precorrin 6 + NADH + H+ <=> Cobalt-dihydro-precorrin 6 + NAD+ (R05812, EC 1.3.1.106). Catalysed by precorrin-6A/cobalt-precorrin-6A reductase: cobK.
* Cobalt-dihydro-precorrin 6 => Cobalt-precorrin 7. Cobalt-dihydro-precorrin 6 + S-Adenosyl-L-methionine <=> Cobalt-precorrin 7 + S-Adenosyl-L-homocysteine + CO2 (R07774, EC 2.1.1.196). Catalysed by precorrin-6B C5,15-methyltransferase / cobalt-precorrin-6B C5,C15-methyltransferase: cobL.
* Cobalt-precorrin 7 => Cobalt-precorrin 8. Cobalt-precorrin 7 + S-Adenosyl-L-methionine <=> Cobalt-precorrin 8 + S-Adenosyl-L-homocysteine (R07775, EC 2.1.1.289). Catalysed by precorrin-6B C5,15-methyltransferase / cobalt-precorrin-6B C5,C15-methyltransferase: cobL.
* Cobalt-precorrin 8 <=> Cobyrinate (R05814, EC 5.4.99.60). Catalysed by precorrin-8X/cobalt-precorrin-8 methylmutase: cobH.
* Cobyrinate => Cob(II)yrinate a,c diamide. Cobyrinate + 2 L-Glutamine + 2 ATP + 2 H2O <=> Cob(II)yrinate a,c diamide + 2 L-Glutamate + 2 ADP + 2 Orthophosphate (R05815, EC 6.3.5.11). Catalysed by cobyrinic acid a,c-diamide synthase: cobB.
* Cob(I)yrinate a,c diamide => Adenosyl cobyrinate a,c diamide. Cob(I)yrinate a,c diamide + ATP <=> Adenosyl cobyrinate a,c diamide + Triphosphate (R05220, EC 2.5.1.17). Catalysed by cob(I)alamin adenosyltransferase: CFBS_1396; cob(I)alamin adenosyltransferase: cobO.
* Uroporphyrinogen I => Coproporphyrinogen I. Uroporphyrinogen I <=> Coproporphyrinogen I + 4 CO2 (R04972, EC 4.1.1.37). Catalysed by uroporphyrinogen decarboxylase: hemE.
* Protoporphyrin => Magnesium protoporphyrin. ATP + Protoporphyrin + Magnesium cation + H2O <=> ADP + Orthophosphate + Magnesium protoporphyrin + 2 H+ (R03877, EC 6.6.1.1). Catalysed by magnesium chelatase subunit D: CFBS_3005; magnesium chelatase subunit I: CFBS_1008.
* Fe2+ => Fe3+. Oxygen + 4 Fe2+ + 4 H+ <=> 4 Fe3+ + 2 H2O (R00078, EC 1.16.3.1). Catalysed by bacterioferritin: bfrA (CFBS_1968); bacterioferritin B: bfrB (CFBS_4071); multicopper oxidase: CFBS_0889.
* Biliverdin => Bilirubin. Bilirubin + Oxidised coenzyme F420-(gamma-Glu)n <=> Biliverdin + Reduced coenzyme F420-(gamma-Glu)n (R12481, EC 1.3.98.-). Catalysed by F420H(2)-dependent biliverdin reductase: CFBS_2195.
* Heme => Heme O. Heme + H2O + trans,trans-Farnesyl diphosphate <=> Heme O + Diphosphate (R07411, EC 2.5.1.141). Catalysed by heme o synthase: ctaB (CFBS_1545).
* Heme O => Heme A. Heme O + H2O + 2 Acceptor <=> Heme A + 2 Reduced acceptor (R07412, EC 1.17.99.9). Catalysed by heme a synthase: CFBS_1550.
* Cob(I)alamin => Cobamide coenzyme. ATP + Cob(I)alamin <=> Triphosphate + Cobamide coenzyme (R01492, EC 2.5.1.17). Catalysed by cob(I)alamin adenosyltransferase: CFBS_1396; cob(I)alamin adenosyltransferase: cobO.
* Cobinamide => Adenosyl cobinamide. ATP + Cobinamide <=> Triphosphate + Adenosyl cobinamide (R07268, EC 2.5.1.17). Catalysed by cob(I)alamin adenosyltransferase: CFBS_1396; cob(I)alamin adenosyltransferase: cobO.

Name of this pathway: Porphyrin metabolism - Mycobacterium tuberculosis CCDC5079
KEGG pathway mtur00860
Class: Metabolism > Metabolism of cofactors and vitamins

Modules complete in this genome
* Cobalamin biosynthesis, cobyrinate a,c-diamide => cobalamin (M00122)
* Siroheme biosynthesis, glutamyl-tRNA => siroheme (M00846)
* Heme biosynthesis, bacteria, glutamyl-tRNA => coproporphyrin III => heme (M00926)
